Model Exported from COBRA Toolbox (emilpaulitz/PCM): galactolipid synthesis, prokaryotic pathway
Organism: an organism or community that the file does not name
26 reactions and 4 genes.

reaction | equation | compartment | EC | gene rule | PMID
monogalactosyldiacylglycerol synthase | UDP-alpha-D-galactose [chloroplast] + [GL0201] DG(16:0/16:0) [chloroplastMembrane] -> Uridine diphosphate [chloroplast] + H+, proton [chloroplast] + [GL0501] MGDG(16:0/16:0) [chloroplastMembrane] | several | 2.4.1.46 | LOC4347099 | 11553816
palmitoyl-(glycerolipid) 7-desaturase | O2, oxygen [chloroplast] + 2 H+, proton [chloroplast] + 2 Reduced ferredoxin [chloroplast] + [GL0501] MGDG(16:0/16:0) [chloroplastMembrane] -> 2 H2O, water [chloroplast] + 2 Oxidized ferredoxin [chloroplast] + [GL0501] MGDG(16:0/16:1(7Z)) [chloroplastMembrane] | several | 1.14.19.42 | - | 15579662
omega-6 fatty acid desaturase, chloroplastic | O2, oxygen [chloroplast] + 2 H+, proton [chloroplast] + 2 Reduced ferredoxin [chloroplast] + [GL0501] MGDG(16:0/16:1(7Z)) [chloroplastMembrane] -> 2 H2O, water [chloroplast] + 2 Oxidized ferredoxin [chloroplast] + [GL0501] MGDG(16:0/16:2(7Z,10Z)) [chloroplastMembrane] | several | 1.14.19.23 | LOC4345686 | -
sn-2 acyl-lipid omega-3 desaturase, chloroplastic | O2, oxygen [chloroplast] + 2 H+, proton [chloroplast] + 2 Reduced ferredoxin [chloroplast] + [GL0501] MGDG(16:0/16:2(7Z,10Z)) [chloroplastMembrane] -> 2 H2O, water [chloroplast] + 2 Oxidized ferredoxin [chloroplast] + [GL0501] MGDG(16:0/16:3(7Z,10Z,13Z)) [chloroplastMembrane] | several | 1.14.19.35 | LOC4332500 or lcl_NC_029262.1_prot_XP_015646465.1_3281 | 15545277
omega-6 fatty acid desaturase, chloroplastic | O2, oxygen [chloroplast] + 2 H+, proton [chloroplast] + 2 Reduced ferredoxin [chloroplast] + [GL0501] MGDG(16:1(7Z)/16:1(7Z)) [chloroplastMembrane] -> 2 H2O, water [chloroplast] + 2 Oxidized ferredoxin [chloroplast] + [GL0501] MGDG(16:1(7Z)/16:2(7Z,10Z)) [chloroplastMembrane] | several | 1.14.19.23 | LOC4345686 | -
omega-6 fatty acid desaturase, chloroplastic | O2, oxygen [chloroplast] + 2 H+, proton [chloroplast] + 2 Reduced ferredoxin [chloroplast] + [GL0501] MGDG(16:1(7Z)/16:2(7Z,10Z)) [chloroplastMembrane] -> 2 H2O, water [chloroplast] + 2 Oxidized ferredoxin [chloroplast] + [GL0501] MGDG(16:2(7Z,10Z)/16:2(7Z,10Z)) [chloroplastMembrane] | several | 1.14.19.23 | LOC4345686 | -
sn-2 acyl-lipid omega-3 desaturase, chloroplastic | O2, oxygen [chloroplast] + 2 H+, proton [chloroplast] + 2 Reduced ferredoxin [chloroplast] + [GL0501] MGDG(16:2(7Z,10Z)/16:2(7Z,10Z)) [chloroplastMembrane] -> 2 H2O, water [chloroplast] + 2 Oxidized ferredoxin [chloroplast] + [GL0501] MGDG(16:2(7Z,10Z)/16:3(7Z,10Z,13Z)) [chloroplastMembrane] | several | 1.14.19.35 | LOC4332500 or lcl_NC_029262.1_prot_XP_015646465.1_3281 | 15545277
omega-6 fatty acid desaturase, chloroplastic | O2, oxygen [chloroplast] + 2 H+, proton [chloroplast] + 2 Reduced ferredoxin [chloroplast] + [GL0501] MGDG(18:1(9Z)/16:1(7Z)), prokaryotic [chloroplastMembrane] -> 2 H2O, water [chloroplast] + 2 Oxidized ferredoxin [chloroplast] + [GL0501] MGDG(18:2(9Z,12Z)/16:1(7Z)), prokaryotic [chloroplastMembrane] | several | 1.14.19.23 | LOC4345686 | -
omega-6 fatty acid desaturase, chloroplastic | O2, oxygen [chloroplast] + 2 H+, proton [chloroplast] + 2 Reduced ferredoxin [chloroplast] + [GL0501] MGDG(18:2(9Z,12Z)/16:1(7Z)), prokaryotic [chloroplastMembrane] -> 2 H2O, water [chloroplast] + 2 Oxidized ferredoxin [chloroplast] + [GL0501] MGDG(18:2(9Z,12Z)/16:2(7Z,10Z)), prokaryotic [chloroplastMembrane] | several | 1.14.19.23 | LOC4345686 | -
sn-2 acyl-lipid omega-3 desaturase, chloroplastic | O2, oxygen [chloroplast] + 2 H+, proton [chloroplast] + 2 Reduced ferredoxin [chloroplast] + [GL0501] MGDG(18:2(9Z,12Z)/16:2(7Z,10Z)), prokaryotic [chloroplastMembrane] -> 2 H2O, water [chloroplast] + 2 Oxidized ferredoxin [chloroplast] + [GL0501] MGDG(18:2(9Z,12Z)/16:3(7Z,10Z,13Z)), prokaryotic [chloroplastMembrane] | several | 1.14.19.35 | LOC4332500 or lcl_NC_029262.1_prot_XP_015646465.1_3281 | 15545277
sn-2 acyl-lipid omega-3 desaturase, chloroplastic | O2, oxygen [chloroplast] + 2 H+, proton [chloroplast] + 2 Reduced ferredoxin [chloroplast] + [GL0501] MGDG(18:2(9Z,12Z)/16:3(7Z,10Z,13Z)), prokaryotic [chloroplastMembrane] -> 2 H2O, water [chloroplast] + 2 Oxidized ferredoxin [chloroplast] + [GL0501] MGDG(18:3(9Z,12Z,15Z)/16:3(7Z,10Z,13Z)), prokaryotic [chloroplastMembrane] | several | 1.14.19.35 | LOC4332500 or lcl_NC_029262.1_prot_XP_015646465.1_3281 | 15545277
sn-2 acyl-lipid omega-3 desaturase, chloroplastic | O2, oxygen [chloroplast] + 2 H+, proton [chloroplast] + 2 Reduced ferredoxin [chloroplast] + [GL0501] MGDG(18:2(9Z,12Z)/16:2(7Z,10Z)), prokaryotic [chloroplastMembrane] -> 2 H2O, water [chloroplast] + 2 Oxidized ferredoxin [chloroplast] + [GL0501] MGDG(18:3(9Z,12Z,15Z)/16:2(7Z,10Z)), prokaryotic [chloroplastMembrane] | several | 1.14.19.35 | LOC4332500 or lcl_NC_029262.1_prot_XP_015646465.1_3281 | 15545277
sn-2 acyl-lipid omega-3 desaturase, chloroplastic | O2, oxygen [chloroplast] + 2 H+, proton [chloroplast] + 2 Reduced ferredoxin [chloroplast] + [GL0501] MGDG(18:3(9Z,12Z,15Z)/16:2(7Z,10Z)), prokaryotic [chloroplastMembrane] -> 2 H2O, water [chloroplast] + 2 Oxidized ferredoxin [chloroplast] + [GL0501] MGDG(18:3(9Z,12Z,15Z)/16:3(7Z,10Z,13Z)), prokaryotic [chloroplastMembrane] | several | 1.14.19.35 | LOC4332500 or lcl_NC_029262.1_prot_XP_015646465.1_3281 | 15545277
omega-6 fatty acid desaturase, chloroplastic | O2, oxygen [chloroplast] + 2 H+, proton [chloroplast] + 2 Reduced ferredoxin [chloroplast] + [GL0501] MGDG(18:1(9Z)/16:1(7Z)), prokaryotic [chloroplastMembrane] -> 2 H2O, water [chloroplast] + 2 Oxidized ferredoxin [chloroplast] + [GL0501] MGDG(18:1(9Z)/16:2(7Z,10Z)), prokaryotic [chloroplastMembrane] | several | 1.14.19.23 | LOC4345686 | -
omega-6 fatty acid desaturase, chloroplastic | O2, oxygen [chloroplast] + 2 H+, proton [chloroplast] + 2 Reduced ferredoxin [chloroplast] + [GL0501] MGDG(18:1(9Z)/16:2(7Z,10Z)), prokaryotic [chloroplastMembrane] -> 2 H2O, water [chloroplast] + 2 Oxidized ferredoxin [chloroplast] + [GL0501] MGDG(18:2(9Z,12Z)/16:2(7Z,10Z)), prokaryotic [chloroplastMembrane] | several | 1.14.19.23 | LOC4345686 | -
omega-6 fatty acid desaturase, chloroplastic | O2, oxygen [chloroplast] + 2 H+, proton [chloroplast] + 2 Reduced ferredoxin [chloroplast] + [GL0501] DGDG(18:1(9Z)/16:0), prokaryotic [chloroplastMembrane] -> 2 H2O, water [chloroplast] + 2 Oxidized ferredoxin [chloroplast] + [GL0501] DGDG(18:2(9Z,12Z)/16:0), prokaryotic [chloroplastMembrane] | several | 1.14.19.23 | LOC4345686 | -
sn-2 acyl-lipid omega-3 desaturase, chloroplastic | O2, oxygen [chloroplast] + 2 H+, proton [chloroplast] + 2 Reduced ferredoxin [chloroplast] + [GL0501] DGDG(18:2(9Z,12Z)/16:0), prokaryotic [chloroplastMembrane] -> 2 H2O, water [chloroplast] + 2 Oxidized ferredoxin [chloroplast] + [GL0501] DGDG(18:3(9Z,12Z,15Z)/16:0), prokaryotic [chloroplastMembrane] | several | 1.14.19.35 | LOC4332500 or lcl_NC_029262.1_prot_XP_015646465.1_3281 | 15545277
omega-6 fatty acid desaturase, chloroplastic | O2, oxygen [chloroplast] + 2 H+, proton [chloroplast] + 2 Reduced ferredoxin [chloroplast] + [GL0501] DGDG(18:1(9Z)/16:2(7Z,10Z)), prokaryotic [chloroplastMembrane] -> 2 H2O, water [chloroplast] + 2 Oxidized ferredoxin [chloroplast] + [GL0501] DGDG(18:2(9Z,12Z)/16:2(7Z,10Z)), prokaryotic [chloroplastMembrane] | several | 1.14.19.23 | LOC4345686 | -
sn-2 acyl-lipid omega-3 desaturase, chloroplastic | O2, oxygen [chloroplast] + 2 H+, proton [chloroplast] + 2 Reduced ferredoxin [chloroplast] + [GL0501] DGDG(18:2(9Z,12Z)/16:2(7Z,10Z)), prokaryotic [chloroplastMembrane] -> 2 H2O, water [chloroplast] + 2 Oxidized ferredoxin [chloroplast] + [GL0501] DGDG(18:3(9Z,12Z,15Z)/16:2(7Z,10Z)), prokaryotic [chloroplastMembrane] | several | 1.14.19.35 | LOC4332500 or lcl_NC_029262.1_prot_XP_015646465.1_3281 | 15545277
omega-6 fatty acid desaturase, chloroplastic | O2, oxygen [chloroplast] + 2 H+, proton [chloroplast] + 2 Reduced ferredoxin [chloroplast] + [GL0501] DGDG(16:1(7Z)/16:1(7Z)) [chloroplastMembrane] -> 2 H2O, water [chloroplast] + 2 Oxidized ferredoxin [chloroplast] + [GL0501] DGDG(16:1(7Z)_16:2(7Z,10Z)) [chloroplastMembrane] | several | 1.14.19.23 | LOC4345686 | -
omega-6 fatty acid desaturase, chloroplastic | O2, oxygen [chloroplast] + 2 H+, proton [chloroplast] + 2 Reduced ferredoxin [chloroplast] + [GL0501] DGDG(16:1(7Z)_16:2(7Z,10Z)) [chloroplastMembrane] -> 2 H2O, water [chloroplast] + 2 Oxidized ferredoxin [chloroplast] + [GL0501] DGDG(16:2(7Z,10Z)/16:2(7Z,10Z)) [chloroplastMembrane] | several | 1.14.19.23 | LOC4345686 | -
sn-2 acyl-lipid omega-3 desaturase, chloroplastic | O2, oxygen [chloroplast] + 2 H+, proton [chloroplast] + 2 Reduced ferredoxin [chloroplast] + [GL0501] DGDG(16:2(7Z,10Z)/16:2(7Z,10Z)) [chloroplastMembrane] -> 2 H2O, water [chloroplast] + 2 Oxidized ferredoxin [chloroplast] + [GL0501] DGDG(16:2(7Z,10Z)/16:3(7Z,10Z,13Z)) [chloroplastMembrane] | several | 1.14.19.35 | LOC4332500 or lcl_NC_029262.1_prot_XP_015646465.1_3281 | 15545277
sn-2 acyl-lipid omega-3 desaturase, chloroplastic | O2, oxygen [chloroplast] + 2 H+, proton [chloroplast] + 2 Reduced ferredoxin [chloroplast] + [GL0501] DGDG(18:2(9Z,12Z)/16:3(7Z,10Z,13Z)), prokaryotic [chloroplastMembrane] -> 2 H2O, water [chloroplast] + 2 Oxidized ferredoxin [chloroplast] + [GL0501] DGDG(18:3(9Z,12Z,15Z)/16:3(7Z,10Z,13Z)), prokaryotic [chloroplastMembrane] | several | 1.14.19.35 | LOC4332500 or lcl_NC_029262.1_prot_XP_015646465.1_3281 | 15545277
digalactosyldiacylglycerol synthase | UDP-alpha-D-galactose [chloroplast] + [GL0501] MGDG(16:0/16:0) [chloroplastMembrane] -> Uridine diphosphate [chloroplast] + H+, proton [chloroplast] + [GL0501] DGDG(16:0/16:0) [chloroplastMembrane] | several | 2.4.1.241 | - | -
monogalactosyldiacylglycerol synthase | UDP-alpha-D-galactose [chloroplast] + [GL0201] DG(18:1(9Z)/16:0), prokaryotic [chloroplastMembrane] -> Uridine diphosphate [chloroplast] + H+, proton [chloroplast] + [GL0501] MGDG(18:1(9Z)/16:0), prokaryotic [chloroplastMembrane] | several | 2.4.1.46 | LOC4347099 | 11553816
digalactosyldiacylglycerol synthase | UDP-alpha-D-galactose [chloroplast] + [GL0501] MGDG(18:1(9Z)/16:0), prokaryotic [chloroplastMembrane] -> Uridine diphosphate [chloroplast] + H+, proton [chloroplast] + [GL0501] DGDG(18:1(9Z)/16:0), prokaryotic [chloroplastMembrane] | several | 2.4.1.241 | - | -

Genes: LOC4347099, LOC4345686, LOC4332500, lcl_NC_029262.1_prot_XP_015646465.1_3281